One subsystem of KBase model GCF_000186345.1, a genome-scale metabolic model of Isosphaera pallida ATCC 43644: 43 reactions and 28 genes.
The model file names no subsystems; reactions are grouped by the subsystem or pathway that their identifiers have in BiGG, VMH, KEGG or MetaCyc, so a group may be only a fragment of its pathway.

reaction | equation | compartment | EC | gene rule | PMID
inosine:phosphate alpha-D-ribosyltransferase | Phosphate + Inosine ⇌ HYXN + Ribose 1-phosphate | cytosol | 2.4.2.1, 2.4.2.15 | ISOP_RS07945 and ISOP_RS01480 | -
IMP:diphosphate phospho-D-ribosyltransferase | PRPP + HYXN → PPi + H+ + IMP | cytosol | 2.4.2.8 | ISOP_RS09875 | -
IMP:L-aspartate ligase (GDP-forming) | GTP + L-Aspartate + IMP → Phosphate + GDP + 2 H+ + Adenylosuccinate | cytosol | 6.3.4.4 | ISOP_RS05155 | -
N6-(1,2-dicarboxyethyl)AMP AMP-lyase (fumarate-forming) | Adenylosuccinate ⇌ AMP + Fumarate | cytosol | 4.3.2.2 | ISOP_RS03505 | -
1-(5'-Phosphoribosyl)-5-amino-4-(N-succinocarboxamide)-imidazole AMP-lyase | SAICAR ⇌ H+ + Fumarate + AICAR | cytosol | 4.3.2.2 | ISOP_RS03505 | -
10-Formyltetrahydrofolate:5'-phosphoribosyl-5-amino-4-imidazolecarboxamide formyltransferase | 10-Formyltetrahydrofolate + AICAR ⇌ Tetrahydrofolate + FAICAR | cytosol | 2.1.2.3 | ISOP_RS02820 | -
10-Formyltetrahydrofolate:5'-phosphoribosylglycinamide formyltransferase | 10-Formyltetrahydrofolate + GAR ⇌ H+ + Tetrahydrofolate + N-Formyl-GAR | cytosol | 2.1.2.2 | ISOP_RS01805 | -
5'-Phosphoribosylformylglycinamide:L-glutamine amido-ligase (ADP-forming) | H2O + ATP + L-Glutamine + N-Formyl-GAR → ADP + Phosphate + L-Glutamate + H+ + 5'-Phosphoribosylformylglycinamidine | cytosol | 6.3.5.3 | ISOP_RS09735 and ISOP_RS09745 | -
2-(Formamido)-N1-(5-phosphoribosyl)acetamidine cyclo-ligase (ADP-forming) | ATP + 5'-Phosphoribosylformylglycinamidine ⇌ ADP + Phosphate + H+ + AIR | cytosol | 6.3.3.1 | ISOP_RS17715 | -
IMP 1,2-hydrolase (decyclizing) | H2O + IMP ⇌ FAICAR | cytosol | 2.1.2.3, 3.5.4.10 | ISOP_RS02820 | -
IMP:NAD+ oxidoreductase | H2O + NAD + IMP ⇌ NADH + H+ + XMP | cytosol | 1.1.1.205 | ISOP_RS14210 | -
Xanthosine-5'-phosphate:L-glutamine amido-ligase (AMP-forming) | H2O + ATP + L-Glutamine + XMP → PPi + AMP + L-Glutamate + 3 H+ + GMP | cytosol | 6.3.5.2 | ISOP_RS15285 and ISOP_RS10425 | -
ATP:GMP phosphotransferase | ATP + H+ + GMP ⇌ ADP + GDP | cytosol | 2.7.4.8 | ISOP_RS10090 | -
hypoxanthine:NAD+ oxidoreductase | H2O + NAD + HYXN ⇌ NADH + H+ + XAN | cytosol | 1.17.1.4 | ISOP_RS15310 | -
xanthine:NAD+ oxidoreductase | H2O + NAD + XAN → NADH + H+ + Urate | cytosol | 1.1.1.204, 1.17.1.4 | ISOP_RS15310 | -
XMP:pyrophosphate phosphoribosyltransferase | PRPP + XAN → PPi + H+ + XMP | cytosol | 2.4.2.22, 2.4.2.8 | ISOP_RS09875 | -
Xanthosine:orthophosphate ribosyltransferase | Phosphate + Xanthosine ⇌ XAN + Ribose 1-phosphate | cytosol | 2.4.2.-, 2.4.2.1 | ISOP_RS01480 and ISOP_RS07945 | -
guanosine:phosphate alpha-D-ribosyltransferase | Phosphate + Guanosine ⇌ Guanine + Ribose 1-phosphate | cytosol | 2.4.2.1, 2.4.2.15 | ISOP_RS01480 and ISOP_RS07945 | -
GMP:diphosphate 5-phospho-alpha-D-ribosyltransferase | PRPP + Guanine → PPi + H+ + GMP | cytosol | 2.4.2.22, 2.4.2.7, 2.4.2.8 | ISOP_RS09875 | -
Deoxyguanosine:orthophosphate ribosyltransferase | Phosphate + Deoxyguanosine ⇌ Guanine + deoxyribose-1-phosphate | cytosol | 2.4.2.1, 2.4.2.4 | ISOP_RS01480 and ISOP_RS07945 | -
Guanine aminohydrolase | H2O + H+ + Guanine → NH3 + XAN | cytosol | 3.5.4.3 | ISOP_RS19455 | -
Deoxyadenosine:orthophosphate ribosyltransferase | Phosphate + Deoxyadenosine ⇌ Adenine + deoxyribose-1-phosphate | cytosol | 2.4.2.1 | ISOP_RS01480 and ISOP_RS07945 | -
AMP:diphosphate phospho-D-ribosyltransferase | PRPP + Adenine → PPi + AMP + H+ | cytosol | 2.4.2.7, 2.4.2.8 | ISOP_RS06500 | -
Adenosine:phosphate alpha-D-ribosyltransferase | Phosphate + Adenosine ⇌ Adenine + Ribose 1-phosphate | cytosol | 2.4.2.1 | ISOP_RS01480 and ISOP_RS07945 | -
Deoxyinosine:orthophosphate ribosyltransferase | Phosphate + Deoxyinosine ⇌ HYXN + deoxyribose-1-phosphate | cytosol | 2.4.2.1, 2.4.2.4 | ISOP_RS07945 and ISOP_RS01480 | -
ATP:adenylylsulfate 3'-phosphotransferase | ATP + APS ⇌ ADP + 3-phosphoadenylylsulfate + H+ | cytosol | 2.7.1.25 | ISOP_RS04435 | -
ATP:AMP phosphotransferase | ATP + AMP + H+ ⇌ 2 ADP | cytosol | 2.7.4.3 | ISOP_RS12355 | -
1-(5-Phospho-D-ribosyl)-5-amino-4-imidazolecarboxylate carboxy-lyase | H+ + 5'-Phosphoribosyl-4-carboxy-5-aminoimidazole → CO2 + AIR | cytosol | 4.1.1.21 | (ISOP_RS16780 and ISOP_RS16785) or ISOP_RS16785 or ISOP_RS16780 | -
rxn04457 | 5-Hydroxy-2-oxo-4-ureido-2,5-dihydro-1H-imidazole-5-carboxylate → CO2 + (R)-Allantoin | cytosol | - | - | -
5-phosphoribosylamine:diphosphate phospho-alpha-D-ribosyltransferase (glutamate-amidating) | H2O + L-Glutamine + PRPP → PPi + L-Glutamate + H+ + 5-Phosphoribosylamine | cytosol | 2.4.2.14 | ISOP_RS11090 | -
5-Phospho-D-ribosylamine:glycine ligase (ADP-forming) | ATP + Glycine + 5-Phosphoribosylamine → ADP + Phosphate + H+ + GAR | cytosol | 6.3.4.13 | ISOP_RS06510 | -
ATP:GDP phosphotransferase | ATP + GDP ⇌ ADP + GTP | cytosol | 2.7.4.6 | ISOP_RS08785 | -
ATP:(d)GMP phosphotransferase | ATP + H+ + dGMP ⇌ ADP + dGDP | cytosol | 2.7.4.12, 2.7.4.8 | ISOP_RS10090 | -
ATP:dGDP phosphotransferase | ATP + dGDP ⇌ ADP + dGTP | cytosol | 2.7.4.6 | ISOP_RS08785 | -
1-(5-Phosphoribosyl)-5-amino-4-carboxyimidazole:L-aspartate ligase (ADP-forming) | ATP + L-Aspartate + 5'-Phosphoribosyl-4-carboxy-5-aminoimidazole → ADP + Phosphate + H+ + SAICAR | cytosol | 6.3.2.6 | ISOP_RS04825 | -
ATP:IDP phosphotransferase | ATP + IDP ⇌ ADP + ITP | cytosol | 2.7.4.6 | ISOP_RS08785 | -
ADPribose ribophosphohydrolase | H2O + ADPribose → AMP + 2 H+ + ribose-5-phosphate | cytosol | 3.6.1.-, 3.6.1.13, 3.6.1.21 | ISOP_RS09030 and ISOP_RS14265 | -
ATP diphosphate-lyase (cyclizing; 3',5'-cyclic-AMP-forming) | ATP → PPi + H+ + cAMP | cytosol | 4.6.1.1 | ISOP_RS10195 or ISOP_RS10195 | -
ATP:dAMP phosphotransferase | ATP + H+ + dAMP ⇌ ADP + dADP | cytosol | 2.7.4.11, 2.7.4.3 | ISOP_RS12355 | -
ATP:dADP phosphotransferase | ATP + dADP ⇌ ADP + dATP | cytosol | 2.7.4.6 | ISOP_RS08785 | -
2'-Deoxyguanosine 5'-triphosphate:oxydized-thioredoxin 2'-oxidoreductase | GTP + trdrd → H2O + dGTP + trdox | cytosol | 1.17.4.2 | - | -
3'-phosphoadenylyl-sulfate sulfohydrolase | Adenosine 3-5-bisphosphate + Sulfate + 2 H+ → H2O + 3-phosphoadenylylsulfate | cytosol | 3.6.1.9, 3.6.2.2 | - | -
2'-Deoxyadenosine 5'-triphosphate:oxydized-thioredoxin 2'-oxidoreductase | ATP + trdrd → H2O + dATP + trdox | cytosol | 1.17.4.2 | - | -

Subsystem: Purine metabolism